Cardiolipin Biosynthesis CL(22:5(4Z,7Z,10Z,13Z,16Z)/22:5(7Z,10Z,13Z,16Z,19Z)/22:6(4Z,7Z,10Z,13Z,16Z,19Z)/18:1(9Z)) (SMP0030013, PW030891)

Organism: Homo sapiens
Category: Metabolic

Summary
Cardiolipin (CL) is an important component of the inner mitochondrial membrane where it constitutes about 20% of the total lipid composition. It is essential for the optimal function of numerous enzymes that are involved in mitochondrial energy metabolism. (Wikipedia) Cardiolipin biosynthesis occurs mainly in the mitochondria, but there also exists an alternative synthesis route for CDP-diacylglycerol that takes place in the endoplasmic reticulum. This second route may supplement this pathway. All membrane-localized enzymes are coloured dark green in the image. First, dihydroxyacetone phosphate (or glycerone phosphate) from glycolysis is used by the cytosolic enzyme glycerol-3-phosphate dehydrogenase [NAD(+)] to synthesize sn-glycerol 3-phosphate. Second, the mitochondrial outer membrane enzyme glycerol-3-phosphate acyltransferase esterifies an acyl-group to the sn-1 position of sn-glycerol 3-phosphate to form 1-acyl-sn-glycerol 3-phosphate (lysophosphatidic acid or LPA). Third, the enzyme 1-acyl-sn-glycerol-3-phosphate acyltransferase converts LPA into phosphatidic acid (PA or 1,2-diacyl-sn-glycerol 3-phosphate) by esterifying an acyl-group to the sn-2 position of the glycerol backbone. PA is then transferred to the inner mitochondrial membrane to continue cardiolipin synthesis. Fourth, magnesium-dependent phosphatidate cytidylyltransferase catalyzes the conversion of PA into CDP-diacylglycerol. Fifth, CDP-diacylglycerol--glycerol-3-phosphate 3-phosphatidyltransferase synthesizes phosphatidylglycerophosphate (PGP). Sixth, phosphatidylglycerophosphatase and protein-tyrosine phosphatase dephosphorylates PGP to form phosphatidylglycerol (PG). Last, cardiolipin synthase catalyzes the synthesis of cardiolipin by transferring a phosphatidyl group from a second CDP-diacylglycerol to PG. It requires a divalent metal cation cofactor.

Proteins
Phosphatidate cytidylyltransferase 2 (CDS2, O95674); Cardiolipin synthase (CRLS1, Q9UJA2); CDP-diacylglycerol--glycerol-3-phosphate 3-phosphatidyltransferase, mitochondrial (PGS1, Q32NB8); Glycerol-3-phosphate acyltransferase 1, mitochondrial (GPAM, Q9HCL2); Glycerol-3-phosphate dehydrogenase [NAD(+)], cytoplasmic (GPD1, P21695); Phosphatidylglycerophosphatase and protein-tyrosine phosphatase 1 (PTPMT1, Q8WUK0); 1-acyl-sn-glycerol-3-phosphate acyltransferase epsilon (AGPAT5, Q9NUQ2)

Metabolites
CDP-DG(22:5(4Z,7Z,10Z,13Z,16Z)/22:5(7Z,10Z,13Z,16Z,19Z)); CDP-DG(22:6(4Z,7Z,10Z,13Z,16Z,19Z)/18:1(9Z)); CL(22:5(4Z,7Z,10Z,13Z,16Z)/22:5(7Z,10Z,13Z,16Z,19Z)/22:6(4Z,7Z,10Z,13Z,16Z,19Z)/18:1(9Z)); Clupanodonoyl-CoA; Coenzyme A; Cytidine monophosphate; Cytidine triphosphate; Dihydroxyacetone phosphate; Glycerol 3-phosphate; Hydrogen Ion; LPA(22:5(4Z,7Z,10Z,13Z,16Z)/0:0); NAD; NADH; Osbondoyl-CoA; PA(22:5(4Z,7Z,10Z,13Z,16Z)/22:5(7Z,10Z,13Z,16Z,19Z)); PG(22:5(4Z,7Z,10Z,13Z,16Z)/22:5(7Z,10Z,13Z,16Z,19Z)); PGP(22:5(4Z,7Z,10Z,13Z,16Z)/22:5(7Z,10Z,13Z,16Z,19Z)); Phosphate; Pyrophosphate; Water

Steps
1. NADH + Dihydroxyacetone phosphate + Hydrogen Ion => NAD + Glycerol 3-phosphate; catalyst: Glycerol-3-phosphate dehydrogenase [NAD(+)], cytoplasmic (GPD1)
2. Osbondoyl-CoA + Glycerol 3-phosphate => Coenzyme A + LPA(22:5(4Z,7Z,10Z,13Z,16Z)/0:0); catalyst: Glycerol-3-phosphate acyltransferase 1, mitochondrial (GPAM)
3. Clupanodonoyl-CoA + LPA(22:5(4Z,7Z,10Z,13Z,16Z)/0:0) => Coenzyme A + PA(22:5(4Z,7Z,10Z,13Z,16Z)/22:5(7Z,10Z,13Z,16Z,19Z)); catalyst: 1-acyl-sn-glycerol-3-phosphate acyltransferase epsilon (AGPAT5)
4. Cytidine triphosphate + PA(22:5(4Z,7Z,10Z,13Z,16Z)/22:5(7Z,10Z,13Z,16Z,19Z)) => Pyrophosphate + CDP-DG(22:5(4Z,7Z,10Z,13Z,16Z)/22:5(7Z,10Z,13Z,16Z,19Z)); catalyst: Phosphatidate cytidylyltransferase 2 (CDS2); EC 2.7.7.41
5. CDP-DG(22:5(4Z,7Z,10Z,13Z,16Z)/22:5(7Z,10Z,13Z,16Z,19Z)) + Glycerol 3-phosphate => Cytidine monophosphate + PGP(22:5(4Z,7Z,10Z,13Z,16Z)/22:5(7Z,10Z,13Z,16Z,19Z)); catalyst: CDP-diacylglycerol--glycerol-3-phosphate 3-phosphatidyltransferase, mitochondrial (PGS1); EC 2.7.8.5
6. Water + PGP(22:5(4Z,7Z,10Z,13Z,16Z)/22:5(7Z,10Z,13Z,16Z,19Z)) => Phosphate + PG(22:5(4Z,7Z,10Z,13Z,16Z)/22:5(7Z,10Z,13Z,16Z,19Z)); catalyst: Phosphatidylglycerophosphatase and protein-tyrosine phosphatase 1 (PTPMT1)
7. CDP-DG(22:6(4Z,7Z,10Z,13Z,16Z,19Z)/18:1(9Z)) + PG(22:5(4Z,7Z,10Z,13Z,16Z)/22:5(7Z,10Z,13Z,16Z,19Z)) => Cytidine monophosphate + CL(22:5(4Z,7Z,10Z,13Z,16Z)/22:5(7Z,10Z,13Z,16Z,19Z)/22:6(4Z,7Z,10Z,13Z,16Z,19Z)/18:1(9Z)); catalyst: Cardiolipin synthase (CRLS1)

Linked pathways
Glycolysis via Dihydroxyacetone phosphate

References
PMID 16678169, PMID 21173190, PMID 22409430, PMID 18238778, PMID 16460752, PMID 24549054, PMID 7772607, PMID 14702039, PMID 17974005